Plant polysaccharide degradation in Blautia nov ERR2221260
Subsystem of AGORA2 Blautia nov ERR2221260, a genome-scale metabolic model of Blautia nov ERR2221260, version 2.01. It holds 5 reactions and 5 genes.

reaction | equation | compartment | EC | gene rule | PMID
a-galactosidase (stachyose) | H2O + Stachyose <=> D-Galactose + Raffinose | cytosol | 3.2.1.22 | ERR2221260.contigs.RAST.CDS.1050 or ERR2221260.contigs.RAST.CDS.948 | -
Raffinose galactohydrolase | H2O + Raffinose => D-Galactose + Sucrose | cytosol | 3.2.1.22 | ERR2221260.contigs.RAST.CDS.1050 or ERR2221260.contigs.RAST.CDS.948 | -
sucrose hydrolyzing enzyme | H2O + Sucrose => D-Fructose + D-glucose | cytosol | 3.2.1.26 | ERR2221260.contigs.RAST.CDS.31 | -
raffinose hydrolyzing enzyme | H2O + Raffinose => D-Fructose + Melibiose | cytosol | 3.2.1.26 | ERR2221260.contigs.RAST.CDS.2136 or ERR2221260.contigs.RAST.CDS.730 | -
a-galactosidase (melibiose) | H2O + Melibiose => D-Galactose + D-glucose | cytosol | 3.2.1.22 | ERR2221260.contigs.RAST.CDS.1050 or ERR2221260.contigs.RAST.CDS.948 | -